A KEGG organism pathway
Organism: Wolbachia endosymbiont of Drosophila mauritiana (Prokaryotes > Bacteria > Alphaproteobacteria > Wolbachia)
Projected from a reference pathway through KEGG orthologs, so not all of it need apply to this organism.

[Reactions]
Phenol => 4-Hydroxybenzoate. 4-Hydroxybenzoate <=> Phenol + CO2 (R01238, EC 4.1.1.61). Catalysed by flavin prenyltransferase: EJB00_05705.

Name of this pathway: Degradation of aromatic compounds - Wolbachia endosymbiont of Drosophila mauritiana
KEGG pathway wdm01220
Class: Pathway map
